One subsystem of Path2Models BMID000000142349, a genome-scale metabolic model of Eubacterium siraeum 70/3: 1 reaction and 1 gene.
The model assigns no subsystems; reactions are grouped by the KEGG pathway of their KEGG reaction, so a group may be only a fragment of its pathway. Arrows are two-way because the pipeline did not curate directions.

- Dimethylallyl diphosphate + polynucleotide <-> diphosphate(3-) + tRNA containing 6-isopentenyladenosine in the intracellular. delta2-isopentenyl-diphosphate:tRNA isopentenyltransferase (EC 2.5.1.75, 2.5.1.8), encoded by EUS_05560.

Subsystem: Zeatin biosynthesis